Path2Models BMID000000141264: Phosphonate and phosphinate metabolism
Organism: Acetobacter pasteurianus IFO 3283-12
2 reactions and 2 genes.
The model assigns no subsystems; reactions are grouped by the KEGG pathway of their KEGG reaction, so a group may be only a fragment of its pathway. Arrows are two-way because the pipeline did not curate directions.

1. Phosphonoacetate phosphonohydrolase, EC 3.11.1.2
   H2O + hydrogen phosphonatoacetate(2-) <-> H(+) + acetate + phosphate  (intracellular)
   Genes: APA12_12710

2. alpha-D-Ribose-1,2-cyclic-phosphate-5-phosphate + H2O <=> D-Ribose 1,5-bisphosphate, EC 3.1.4.55
   kegg_C20440 + H2O <-> alpha-D-ribose 1,5-bisphosphate  (intracellular)
   Genes: APA12_11490